# Cardiolipin Biosynthesis CL(12:0/i-16:0/18:0/i-24:0) (SMP0268579)

Organism: Mus musculus
Category: Metabolite Pathway / Metabolic

## Description
Cardiolipin (CL) is an important component of the inner mitochondrial membrane where it constitutes about 20% of the total lipid composition. It is essential for the optimal function of numerous enzymes that are involved in mitochondrial energy metabolism (Wikipedia). Cardiolipin biosynthesis occurs mainly in the mitochondria, but there also exists an alternative synthesis route for CDP-diacylglycerol that takes place in the endoplasmic reticulum. This second route may supplement this pathway. All membrane-localized enzymes are coloured dark green in the image. First, dihydroxyacetone phosphate (or glycerone phosphate) from glycolysis is used by the cytosolic enzyme glycerol-3-phosphate dehydrogenase [NAD(+)] to synthesize sn-glycerol 3-phosphate. Second, the mitochondrial outer membrane enzyme glycerol-3-phosphate acyltransferase esterifies an acyl-group to the sn-1 position of sn-glycerol 3-phosphate to form 1-acyl-sn-glycerol 3-phosphate (lysophosphatidic acid or LPA). Third, the enzyme 1-acyl-sn-glycerol-3-phosphate acyltransferase converts LPA into phosphatidic acid (PA or 1,2-diacyl-sn-glycerol 3-phosphate) by esterifying an acyl-group to the sn-2 position of the glycerol backbone. PA is then transferred to the inner mitochondrial membrane to continue cardiolipin synthesis. Fourth, magnesium-dependent phosphatidate cytidylyltransferase catalyzes the conversion of PA into CDP-diacylglycerol. Fifth, CDP-diacylglycerol--glycerol-3-phosphate 3-phosphatidyltransferase synthesizes phosphatidylglycerophosphate (PGP). Sixth, phosphatidylglycerophosphatase and protein-tyrosine phosphatase dephosphorylates PGP to form phosphatidylglycerol (PG). Last, cardiolipin synthase catalyzes the synthesis of cardiolipin by transferring a phosphatidyl group from a second CDP-diacylglycerol to PG. It requires a divalent metal cation cofactor.

## References
PMID 3027100, PMID 3755721, PMID 3015943, PMID 1721057, PMID 16682971, PMID 16141072